One subsystem of model_modified (SysBioChalmers/EnzymeConstrained_humanModels), a genome-scale metabolic model of Homo sapiens: 2652 reactions and 556 genes (part 1 of 14).

- (alpha-D-mannosyl)7-beta-D-mannosyl-diacetylchitobiosyl-L-asparagine, isoform B (protein) [endoplasmic reticulum] => (alpha-D-mannosyl)7-beta-D-mannosyl-diacetylchitobiosyl-L-asparagine, isoform B (protein) [Golgi apparatus]. HMR_7300, no gene assigned.
- (4Z,7Z,10Z,13Z,16Z)-docosapentaenoyl-CoA [cytosol] <=> (4Z,7Z,10Z,13Z,16Z)-docosapentaenoyl-CoA [peroxisome]. HMR_2412, no gene assigned.
- phytanoyl-CoA [cytosol] <=> phytanoyl-CoA [peroxisome]. HMR_3481, encoded by SCP2.
- 7alpha,12alpha-dihydroxycholest-4-en-3-one [cytosol] <=> 7alpha,12alpha-dihydroxycholest-4-en-3-one [endoplasmic reticulum]. HMR_1593, no gene assigned. PMID 12543708.
- 3alpha,7alpha,12alpha-trihydroxy-5beta-cholestanate [cytosol] <=> 3alpha,7alpha,12alpha-trihydroxy-5beta-cholestanate [endoplasmic reticulum]. HMR_1619 (EC 6.2.1.7), encoded by SLC27A5 or SLC27A2. PMID 12543708.
- 3alpha,7alpha,12alpha-trihydroxy-5beta-cholestanate [cytosol] <=> 3alpha,7alpha,12alpha-trihydroxy-5beta-cholestanate [mitochondria]. Cholate Coenzyme A Ligase (EC 6.2.1.7), encoded by SLC27A5 or SLC27A2. PMID 12543708.
- 3alpha,7alpha,12alpha-trihydroxy-5beta-cholestanate [cytosol] + ATP [cytosol] + H2O [cytosol] => 3alpha,7alpha,12alpha-trihydroxy-5beta-cholestanate [peroxisome] + ADP [cytosol] + Pi [cytosol]. HMR_1622, encoded by ABCD3. PMID 17173541.
- 25(R)THCA-CoA [cytosol] <=> 25(R)THCA-CoA [peroxisome]. 7Alpha-Hydroxycholest-4-En-3-One 12Alpha-Hydroxylase (EC 1.14.13.95), encoded by CYP8B1. PMID 12543708.
- 25(R)THCA-CoA [cytosol] <=> 25(R)THCA-CoA [mitochondria]. 7Alpha-Hydroxycholest-4-En-3-One 12Alpha-Hydroxylase (EC 1.14.13.95), encoded by CYP8B1. PMID 12543708.
- 25(R)THCA-CoA [cytosol] <=> 25(R)THCA-CoA [endoplasmic reticulum]. 7Alpha-Hydroxycholest-4-En-3-One 12Alpha-Hydroxylase (EC 1.14.13.95), encoded by CYP8B1. PMID 12543708.
- choloyl-CoA [cytosol] <=> choloyl-CoA [peroxisome]. HMR_1656, no gene assigned. PMID 10884298, 6469982.
- cholate [peroxisome] => cholate [cytosol]. Cholate Coenzyme A Ligase (EC 6.2.1.7), encoded by SLC27A5 or SLC27A2. PMID 12543708.
- 2 ATP [cytosol] + cholate [cytosol] + 2 H2O [cytosol] => 2 ADP [cytosol] + cholate [extracellular] + 2 Pi [cytosol]. HMR_1849, encoded by ABCB11 or ABCC3. PMID 14716480, 15209530, 15297262.
- cholate [extracellular] + HCO3- [cytosol] => cholate [cytosol] + HCO3- [extracellular]. HMR_8659, encoded by SLCO1A2 or SLCO1B3 or SLCO1B1.
- cholate [cytosol] <=> cholate [endoplasmic reticulum]. HMR_1850, no gene assigned. PMID 15975683.
- ATP [cytosol] + cholate [cytosol] + H2O [cytosol] => ADP [cytosol] + cholate [extracellular] + Pi [cytosol]. HMR_8658, encoded by ABCB11 or ABCC3.
- cholate [extracellular] + 2 Na+ [extracellular] => cholate [cytosol] + 2 Na+ [cytosol]. HMR_8660, encoded by SLC10A1.
- ATP [cytosol] + cholate [cytosol] + H2O [cytosol] => ADP [cytosol] + cholate [extracellular] + H+ [cytosol] + Pi [cytosol]. ABC Bile Acid Transporter (EC 2.7.7.15), encoded by ABCB11 or ABCC3. PMID 9738950, 9806540, 9813153.
- glutathionyl-leukotriene C4 [cytosol] + HCO3- [cytosol] + noradrenaline [extracellular] <=> glutathionyl-leukotriene C4 [extracellular] + HCO3- [extracellular] + noradrenaline [cytosol]. HMR_1898, encoded by SLC7A9 or SLCO1A2 or SLCO1B3. PMID 14579113.
- glutathionyl-leukotriene C4 [cytosol] + HCO3- [cytosol] + serotonin [extracellular] <=> glutathionyl-leukotriene C4 [extracellular] + HCO3- [extracellular] + serotonin [cytosol]. HMR_1901, encoded by SLC7A9 or SLCO1A2 or SLCO1B3. PMID 14579113.
- acetylcholine [extracellular] + glutathionyl-leukotriene C4 [cytosol] + HCO3- [cytosol] <=> acetylcholine [cytosol] + glutathionyl-leukotriene C4 [extracellular] + HCO3- [extracellular]. HMR_1904, encoded by SLC7A9 or SLCO1A2 or SLCO1B3. PMID 14579113.
- acetylcholine [extracellular] + HCO3- [cytosol] + S-glutathionyl-2-4-dinitrobenzene [cytosol] <=> acetylcholine [cytosol] + HCO3- [extracellular] + S-glutathionyl-2-4-dinitrobenzene [extracellular]. HMR_1905, encoded by SLC7A9 or SLCO1A2 or SLCO1B3. PMID 14579113.
- acetylcholine [extracellular] + HCO3- [cytosol] + S-glutathionyl-ethacrynic acid [cytosol] <=> acetylcholine [cytosol] + HCO3- [extracellular] + S-glutathionyl-ethacrynic acid [extracellular]. HMR_1906, encoded by SLC7A9 or SLCO1A2 or SLCO1B3. PMID 14579113.
- acetylcholine [extracellular] + GSH [cytosol] + HCO3- [cytosol] <=> acetylcholine [cytosol] + GSH [extracellular] + HCO3- [extracellular]. HMR_6216, encoded by SLCO1A2 or SLCO1B3. PMID 14579113.
- acetylcholine [cytosol] <=> acetylcholine [extracellular]. HMR_6245, encoded by SLC22A3 or SLC22A1. PMID 12883891.
- 3 acetylcholine [cytosol] + 2 ATP [cytosol] + 2 H2O [cytosol] => 3 acetylcholine [extracellular] + 2 ADP [cytosol] + 2 Pi [cytosol]. HMR_7681, encoded by SLC18A3.
- acetylcholine [cytosol] + ATP [cytosol] + H2O [cytosol] => acetylcholine [extracellular] + ADP [cytosol] + H+ [cytosol] + Pi [cytosol]. Acetylcholine Secretion via Secretory Vesicle (ATP Driven), encoded by SLC18A3. PMID 12827358, 15383652.
- GSH [cytosol] + HCO3- [cytosol] + histamine [extracellular] <=> GSH [extracellular] + HCO3- [extracellular] + histamine [cytosol]. HMR_4436, encoded by SLCO1A2 or SLCO1B3. PMID 14579113.
- GSH [cytosol] + HCO3- [cytosol] + lithocholate [extracellular] <=> GSH [extracellular] + HCO3- [extracellular] + lithocholate [cytosol]. HMR_6060, encoded by SLCO1A2 or SLCO1B3. PMID 11076394, 11076396, 14579113.
- GSH [cytosol] + HCO3- [cytosol] + taurolithocholate [extracellular] <=> GSH [extracellular] + HCO3- [extracellular] + taurolithocholate [cytosol]. HMR_6061, encoded by SLCO1A2 or SLCO1B3. PMID 11076394, 11076396, 14579113.
- glycolithocholate [extracellular] + GSH [cytosol] + HCO3- [cytosol] <=> glycolithocholate [cytosol] + GSH [extracellular] + HCO3- [extracellular]. HMR_6062, encoded by SLCO1A2 or SLCO1B3. PMID 11076394, 11076396, 14579113.
- glutathionyl-leukotriene C4 [cytosol] + glycolithocholate [extracellular] + HCO3- [cytosol] <=> glutathionyl-leukotriene C4 [extracellular] + glycolithocholate [cytosol] + HCO3- [extracellular]. HMR_6074, encoded by SLCO1A2 or SLCO1B3. PMID 11076394, 11076396, 14579113.
- dopamine [extracellular] + glutathionyl-leukotriene C4 [cytosol] + HCO3- [cytosol] <=> dopamine [cytosol] + glutathionyl-leukotriene C4 [extracellular] + HCO3- [extracellular]. HMR_1907, encoded by SLC7A9 or SLCO1A2 or SLCO1B3. PMID 14579113.
- dopamine [extracellular] + HCO3- [cytosol] + S-glutathionyl-2-4-dinitrobenzene [cytosol] <=> dopamine [cytosol] + HCO3- [extracellular] + S-glutathionyl-2-4-dinitrobenzene [extracellular]. HMR_1908, encoded by SLC7A9 or SLCO1A2 or SLCO1B3. PMID 14579113.
- dopamine [extracellular] + HCO3- [cytosol] + S-glutathionyl-ethacrynic acid [cytosol] <=> dopamine [cytosol] + HCO3- [extracellular] + S-glutathionyl-ethacrynic acid [extracellular]. HMR_1909, encoded by SLC7A9 or SLCO1A2 or SLCO1B3. PMID 14579113.
- dopamine [extracellular] + GSH [cytosol] + HCO3- [cytosol] <=> dopamine [cytosol] + GSH [extracellular] + HCO3- [extracellular]. HMR_6217, encoded by SLCO1A2 or SLCO1B3. PMID 14579113.
- dopamine [cytosol] <=> dopamine [extracellular]. HMR_6732, encoded by SLC22A3 or SLC29A4 or SLC22A1. PMID 12883891.
- dopamine [extracellular] + 2 Na+ [extracellular] => dopamine [cytosol] + 2 Na+ [cytosol]. HMR_6733, encoded by SLC6A2 or SLC6A3.
- 2 ATP [cytosol] + 3 dopamine [cytosol] + 2 H2O [cytosol] => 2 ADP [cytosol] + 3 dopamine [extracellular] + 2 Pi [cytosol]. HMR_7636, encoded by SLC18A1 or SLC18A2.
- dopamine [extracellular] + Na+ [extracellular] => dopamine [cytosol] + Na+ [cytosol]. HMR 9614, encoded by SLC6A3.
- ATP [cytosol] + dopamine [cytosol] + H2O [cytosol] => ADP [cytosol] + dopamine [extracellular] + H+ [cytosol] + Pi [cytosol]. Secretion of Dopamine via Secretory Vesicle (ATP Driven) (EC 2.1.1.6), encoded by SLC18A1 or SLC18A2. PMID 12827358, 15383652.
- dopamine [extracellular] + H+ [extracellular] <=> dopamine [cytosol] + H+ [cytosol]. Dopa Transport by Ent4, encoded by SLC29A4.
- GSH [cytosol] + HCO3- [cytosol] + ursodeoxycholate [extracellular] <=> GSH [extracellular] + HCO3- [extracellular] + ursodeoxycholate [cytosol]. HMR_6063, encoded by SLCO1A2 or SLCO1B3. PMID 11076394, 11076396, 14579113.
- GSH [cytosol] + HCO3- [cytosol] + tauroursodeoxycholate [extracellular] <=> GSH [extracellular] + HCO3- [extracellular] + tauroursodeoxycholate [cytosol]. HMR_6064, encoded by SLCO1A2 or SLCO1B3. PMID 11076394, 11076396, 14579113.
- glycoursodeoxycholate [extracellular] + GSH [cytosol] + HCO3- [cytosol] <=> glycoursodeoxycholate [cytosol] + GSH [extracellular] + HCO3- [extracellular]. HMR_6065, encoded by SLCO1A2 or SLCO1B3. PMID 11076394, 11076396, 14579113.
- glutathionyl-leukotriene C4 [cytosol] + glycoursodeoxycholate [extracellular] + HCO3- [cytosol] <=> glutathionyl-leukotriene C4 [extracellular] + glycoursodeoxycholate [cytosol] + HCO3- [extracellular]. HMR_6083, encoded by SLCO1A2 or SLCO1B3. PMID 11076394, 11076396, 14579113.
- glutathionyl-leukotriene C4 [cytosol] + HCO3- [cytosol] + histamine [extracellular] <=> glutathionyl-leukotriene C4 [extracellular] + HCO3- [extracellular] + histamine [cytosol]. HMR_4433, encoded by SLCO1A2 or SLCO1B3. PMID 14579113.
- glutathionyl-leukotriene C4 [cytosol] + HCO3- [cytosol] + lithocholate [extracellular] <=> glutathionyl-leukotriene C4 [extracellular] + HCO3- [extracellular] + lithocholate [cytosol]. HMR_6068, encoded by SLCO1A2 or SLCO1B3. PMID 11076394, 11076396, 14579113.
- glutathionyl-leukotriene C4 [cytosol] + HCO3- [cytosol] + taurolithocholate [extracellular] <=> glutathionyl-leukotriene C4 [extracellular] + HCO3- [extracellular] + taurolithocholate [cytosol]. HMR_6071, encoded by SLCO1A2 or SLCO1B3. PMID 11076394, 11076396, 14579113.
- glutathionyl-leukotriene C4 [cytosol] + HCO3- [cytosol] + ursodeoxycholate [extracellular] <=> glutathionyl-leukotriene C4 [extracellular] + HCO3- [extracellular] + ursodeoxycholate [cytosol]. HMR_6077, encoded by SLCO1A2 or SLCO1B3. PMID 11076394, 11076396, 14579113.
- glutathionyl-leukotriene C4 [cytosol] + HCO3- [cytosol] + tauroursodeoxycholate [extracellular] <=> glutathionyl-leukotriene C4 [extracellular] + HCO3- [extracellular] + tauroursodeoxycholate [cytosol]. HMR_6080, encoded by SLCO1A2 or SLCO1B3. PMID 11076394, 11076396, 14579113.
- glutathionyl-leukotriene C4 [cytosol] + HCO3- [cytosol] + sulfoglycolithocholate [extracellular] <=> glutathionyl-leukotriene C4 [extracellular] + HCO3- [extracellular] + sulfoglycolithocholate [cytosol]. HMR_6086, encoded by SLCO1A2 or SLCO1B3. PMID 11076394, 11076396, 14579113.
- glutathionyl-leukotriene C4 [cytosol] + HCO3- [cytosol] + sulfotaurolithocholate [extracellular] <=> glutathionyl-leukotriene C4 [extracellular] + HCO3- [extracellular] + sulfotaurolithocholate [cytosol]. HMR_6089, encoded by SLCO1A2 or SLCO1B3. PMID 11076394, 11076396, 14579113.
- glutathionyl-leukotriene C4 [cytosol] + HCO3- [cytosol] + sulfochenodeoxycholate [extracellular] <=> glutathionyl-leukotriene C4 [extracellular] + HCO3- [extracellular] + sulfochenodeoxycholate [cytosol]. HMR_6092, encoded by SLCO1A2 or SLCO1B3. PMID 11076394, 11076396, 14579113.
- bilirubin [extracellular] + glutathionyl-leukotriene C4 [cytosol] + HCO3- [cytosol] <=> bilirubin [cytosol] + glutathionyl-leukotriene C4 [extracellular] + HCO3- [extracellular]. HMR_6108, encoded by SLCO1A2 or SLCO1B3. PMID 14579113, 11076396.
- bilirubin [extracellular] + GSH [cytosol] + HCO3- [cytosol] <=> bilirubin [cytosol] + GSH [extracellular] + HCO3- [extracellular]. HMR_6095, encoded by SLCO1A2 or SLCO1B3. PMID 11076394, 11076396, 14579113.
- bilirubin [extracellular] + HCO3- [cytosol] + S-glutathionyl-2-4-dinitrobenzene [cytosol] <=> bilirubin [cytosol] + HCO3- [extracellular] + S-glutathionyl-2-4-dinitrobenzene [extracellular]. HMR_6109, encoded by SLCO1A2 or SLCO1B3. PMID 14579113, 11076396.
- bilirubin [extracellular] + HCO3- [cytosol] + S-glutathionyl-ethacrynic acid [cytosol] <=> bilirubin [cytosol] + HCO3- [extracellular] + S-glutathionyl-ethacrynic acid [extracellular]. HMR_6110, encoded by SLCO1A2 or SLCO1B3. PMID 14579113, 11076396.
- bilirubin [cytosol] + Na+ [cytosol] <=> bilirubin [endoplasmic reticulum] + Na+ [endoplasmic reticulum]. HMR_5004, encoded by CP. PMID 11023036, 1554704, 18021224, 4553030, 8725559.
- HCO3- [cytosol] + noradrenaline [extracellular] + S-glutathionyl-2-4-dinitrobenzene [cytosol] <=> HCO3- [extracellular] + noradrenaline [cytosol] + S-glutathionyl-2-4-dinitrobenzene [extracellular]. HMR_1899, encoded by SLC7A9 or SLCO1A2 or SLCO1B3. PMID 14579113.
- HCO3- [cytosol] + noradrenaline [extracellular] + S-glutathionyl-ethacrynic acid [cytosol] <=> HCO3- [extracellular] + noradrenaline [cytosol] + S-glutathionyl-ethacrynic acid [extracellular]. HMR_1900, encoded by SLC7A9 or SLCO1A2 or SLCO1B3. PMID 14579113.
- HCO3- [cytosol] + serotonin [extracellular] + S-glutathionyl-2-4-dinitrobenzene [cytosol] <=> HCO3- [extracellular] + serotonin [cytosol] + S-glutathionyl-2-4-dinitrobenzene [extracellular]. HMR_1902, encoded by SLC7A9 or SLCO1A2 or SLCO1B3. PMID 14579113.
- HCO3- [cytosol] + serotonin [extracellular] + S-glutathionyl-ethacrynic acid [cytosol] <=> HCO3- [extracellular] + serotonin [cytosol] + S-glutathionyl-ethacrynic acid [extracellular]. HMR_1903, encoded by SLC7A9 or SLCO1A2 or SLCO1B3. PMID 14579113.
- HCO3- [cytosol] + histamine [extracellular] + S-glutathionyl-2-4-dinitrobenzene [cytosol] <=> HCO3- [extracellular] + histamine [cytosol] + S-glutathionyl-2-4-dinitrobenzene [extracellular]. HMR_4434, encoded by SLCO1A2 or SLCO1B3. PMID 14579113.
- HCO3- [cytosol] + histamine [extracellular] + S-glutathionyl-ethacrynic acid [cytosol] <=> HCO3- [extracellular] + histamine [cytosol] + S-glutathionyl-ethacrynic acid [extracellular]. HMR_4435, encoded by SLCO1A2 or SLCO1B3. PMID 14579113.
- GSH [cytosol] + HCO3- [cytosol] + sulfoglycolithocholate [extracellular] <=> GSH [extracellular] + HCO3- [extracellular] + sulfoglycolithocholate [cytosol]. HMR_6066, encoded by SLCO1A2 or SLCO1B3. PMID 11076394, 11076396, 14579113.
- GSH [cytosol] + HCO3- [cytosol] + sulfotaurolithocholate [extracellular] <=> GSH [extracellular] + HCO3- [extracellular] + sulfotaurolithocholate [cytosol]. HMR_6067, encoded by SLCO1A2 or SLCO1B3. PMID 11076394, 11076396, 14579113.
- GSH [cytosol] + HCO3- [cytosol] + thyroxine [extracellular] <=> GSH [extracellular] + HCO3- [extracellular] + thyroxine [cytosol]. HMR_6097, encoded by SLCO1A2 or SLCO1B3. PMID 11076394, 11076396, 14579113.
- GSH [cytosol] + HCO3- [cytosol] + triiodothyronine [extracellular] <=> GSH [extracellular] + HCO3- [extracellular] + triiodothyronine [cytosol]. HMR_6099, encoded by SLCO1A2 or SLCO1B3. PMID 11076394, 11076396, 14579113.
- GSH [cytosol] + HCO3- [cytosol] + reverse triiodthyronine [extracellular] <=> GSH [extracellular] + HCO3- [extracellular] + reverse triiodthyronine [cytosol]. HMR_6100, encoded by SLCO1A2 or SLCO1B3. PMID 11076394, 11076396, 14579113.
- GSH [cytosol] + HCO3- [cytosol] + prostaglandin E2 [extracellular] <=> GSH [extracellular] + HCO3- [extracellular] + prostaglandin E2 [cytosol]. HMR_6102, encoded by SLCO1A2 or SLCO1B3. PMID 11076394, 11076396, 14579113.
- GSH [cytosol] + HCO3- [cytosol] + leukotriene C4 [extracellular] <=> GSH [extracellular] + HCO3- [extracellular] + leukotriene C4 [cytosol]. HMR_6103, encoded by SLCO1B1. PMID 11076394, 11076396, 14579113.
- bilirubin-bisglucuronoside [extracellular] + GSH [cytosol] + HCO3- [cytosol] <=> bilirubin-bisglucuronoside [cytosol] + GSH [extracellular] + HCO3- [extracellular]. HMR_6104, encoded by SLCO1B1. PMID 11076394, 11076396, 14579113.
- bilirubin-bisglucuronoside [extracellular] + glutathionyl-leukotriene C4 [cytosol] + HCO3- [cytosol] <=> bilirubin-bisglucuronoside [cytosol] + glutathionyl-leukotriene C4 [extracellular] + HCO3- [extracellular]. HMR_6136, encoded by SLCO1B1. PMID 14579113, 11076396.
- bilirubin-bisglucuronoside [extracellular] + HCO3- [cytosol] + S-glutathionyl-2-4-dinitrobenzene [cytosol] <=> bilirubin-bisglucuronoside [cytosol] + HCO3- [extracellular] + S-glutathionyl-2-4-dinitrobenzene [extracellular]. HMR_6137, encoded by SLCO1B1. PMID 14579113, 11076396.
- bilirubin-bisglucuronoside [extracellular] + HCO3- [cytosol] + S-glutathionyl-ethacrynic acid [cytosol] <=> bilirubin-bisglucuronoside [cytosol] + HCO3- [extracellular] + S-glutathionyl-ethacrynic acid [extracellular]. HMR_6138, encoded by SLCO1B1. PMID 14579113, 11076396.
- bilirubin-bisglucuronoside [cytosol] <=> bilirubin-bisglucuronoside [extracellular]. HMR_6250, encoded by SLC22A10. PMID 12883891, 12856180, 11023036, 1554704, 18021224, 4553030, 793184, 8725559, 8781017, 12739169.
- bilirubin-bisglucuronoside [extracellular] + HCO3- [cytosol] => bilirubin-bisglucuronoside [cytosol] + HCO3- [extracellular]. HMR_8631, encoded by SLCO1B1.
- ATP [cytosol] + bilirubin-bisglucuronoside [cytosol] + H2O [cytosol] => ADP [cytosol] + bilirubin-bisglucuronoside [extracellular] + H+ [cytosol] + Pi [cytosol]. Bilirubin Beta-Diglucuronide Transport Mdr, encoded by ABCC2 or ABCC1 or ABCC3.
- bilirubin-bisglucuronoside [cytosol] <=> bilirubin-bisglucuronoside [endoplasmic reticulum]. Glucuronidated Compound Transport, no gene assigned.
- ATP [endoplasmic reticulum] + bilirubin-bisglucuronoside [endoplasmic reticulum] + H2O [endoplasmic reticulum] => ADP [endoplasmic reticulum] + bilirubin-bisglucuronoside [extracellular] + Pi [endoplasmic reticulum]. HMR_1895, encoded by ABCC2 or ABCC1. PMID 16983557, 16847695.
- ATP [endoplasmic reticulum] + bilirubin-bisglucuronoside [endoplasmic reticulum] + H2O [endoplasmic reticulum] => ADP [endoplasmic reticulum] + bilirubin-bisglucuronoside [extracellular] + H+ [endoplasmic reticulum] + Pi [endoplasmic reticulum]. ATP-Binding Cassette (ABC) Tcdb:3.A.1.208.9 (EC 1.14.13.70), encoded by ABCC3. PMID 16847695, 16983557.
- HCO3- [cytosol] + lithocholate [extracellular] + S-glutathionyl-2-4-dinitrobenzene [cytosol] <=> HCO3- [extracellular] + lithocholate [cytosol] + S-glutathionyl-2-4-dinitrobenzene [extracellular]. HMR_6069, encoded by SLCO1A2 or SLCO1B3. PMID 11076394, 11076396, 14579113.
- HCO3- [cytosol] + lithocholate [extracellular] + S-glutathionyl-ethacrynic acid [cytosol] <=> HCO3- [extracellular] + lithocholate [cytosol] + S-glutathionyl-ethacrynic acid [extracellular]. HMR_6070, encoded by SLCO1A2 or SLCO1B3. PMID 11076394, 11076396, 14579113.
- HCO3- [cytosol] + S-glutathionyl-2-4-dinitrobenzene [cytosol] + taurolithocholate [extracellular] <=> HCO3- [extracellular] + S-glutathionyl-2-4-dinitrobenzene [extracellular] + taurolithocholate [cytosol]. HMR_6072, encoded by SLCO1A2 or SLCO1B3. PMID 11076394, 11076396, 14579113.
- HCO3- [cytosol] + S-glutathionyl-ethacrynic acid [cytosol] + taurolithocholate [extracellular] <=> HCO3- [extracellular] + S-glutathionyl-ethacrynic acid [extracellular] + taurolithocholate [cytosol]. HMR_6073, encoded by SLCO1A2 or SLCO1B3. PMID 11076394, 11076396, 14579113.
- glycolithocholate [extracellular] + HCO3- [cytosol] + S-glutathionyl-2-4-dinitrobenzene [cytosol] <=> glycolithocholate [cytosol] + HCO3- [extracellular] + S-glutathionyl-2-4-dinitrobenzene [extracellular]. HMR_6075, encoded by SLCO1A2 or SLCO1B3. PMID 11076394, 11076396, 14579113.
- glycolithocholate [extracellular] + HCO3- [cytosol] + S-glutathionyl-ethacrynic acid [cytosol] <=> glycolithocholate [cytosol] + HCO3- [extracellular] + S-glutathionyl-ethacrynic acid [extracellular]. HMR_6076, encoded by SLCO1A2 or SLCO1B3. PMID 11076394, 11076396, 14579113.
- HCO3- [cytosol] + S-glutathionyl-2-4-dinitrobenzene [cytosol] + ursodeoxycholate [extracellular] <=> HCO3- [extracellular] + S-glutathionyl-2-4-dinitrobenzene [extracellular] + ursodeoxycholate [cytosol]. HMR_6078, encoded by SLCO1A2 or SLCO1B3. PMID 11076394, 11076396, 14579113.
- HCO3- [cytosol] + S-glutathionyl-ethacrynic acid [cytosol] + ursodeoxycholate [extracellular] <=> HCO3- [extracellular] + S-glutathionyl-ethacrynic acid [extracellular] + ursodeoxycholate [cytosol]. HMR_6079, encoded by SLCO1A2 or SLCO1B3. PMID 11076394, 11076396, 14579113.
- HCO3- [cytosol] + S-glutathionyl-2-4-dinitrobenzene [cytosol] + tauroursodeoxycholate [extracellular] <=> HCO3- [extracellular] + S-glutathionyl-2-4-dinitrobenzene [extracellular] + tauroursodeoxycholate [cytosol]. HMR_6081, encoded by SLCO1A2 or SLCO1B3. PMID 11076394, 11076396, 14579113.
- HCO3- [cytosol] + S-glutathionyl-ethacrynic acid [cytosol] + tauroursodeoxycholate [extracellular] <=> HCO3- [extracellular] + S-glutathionyl-ethacrynic acid [extracellular] + tauroursodeoxycholate [cytosol]. HMR_6082, encoded by SLCO1A2 or SLCO1B3. PMID 11076394, 11076396, 14579113.
- glycoursodeoxycholate [extracellular] + HCO3- [cytosol] + S-glutathionyl-2-4-dinitrobenzene [cytosol] <=> glycoursodeoxycholate [cytosol] + HCO3- [extracellular] + S-glutathionyl-2-4-dinitrobenzene [extracellular]. HMR_6084, encoded by SLCO1A2 or SLCO1B3. PMID 11076394, 11076396, 14579113.
- glycoursodeoxycholate [extracellular] + HCO3- [cytosol] + S-glutathionyl-ethacrynic acid [cytosol] <=> glycoursodeoxycholate [cytosol] + HCO3- [extracellular] + S-glutathionyl-ethacrynic acid [extracellular]. HMR_6085, encoded by SLCO1A2 or SLCO1B3. PMID 11076394, 11076396, 14579113.
- HCO3- [cytosol] + S-glutathionyl-2-4-dinitrobenzene [cytosol] + sulfoglycolithocholate [extracellular] <=> HCO3- [extracellular] + S-glutathionyl-2-4-dinitrobenzene [extracellular] + sulfoglycolithocholate [cytosol]. HMR_6087, encoded by SLCO1A2 or SLCO1B3. PMID 11076394, 11076396, 14579113.
- HCO3- [cytosol] + S-glutathionyl-ethacrynic acid [cytosol] + sulfoglycolithocholate [extracellular] <=> HCO3- [extracellular] + S-glutathionyl-ethacrynic acid [extracellular] + sulfoglycolithocholate [cytosol]. HMR_6088, encoded by SLCO1A2 or SLCO1B3. PMID 11076394, 11076396, 14579113.
- HCO3- [cytosol] + S-glutathionyl-2-4-dinitrobenzene [cytosol] + sulfotaurolithocholate [extracellular] <=> HCO3- [extracellular] + S-glutathionyl-2-4-dinitrobenzene [extracellular] + sulfotaurolithocholate [cytosol]. HMR_6090, encoded by SLCO1A2 or SLCO1B3. PMID 11076394, 11076396, 14579113.
- HCO3- [cytosol] + S-glutathionyl-ethacrynic acid [cytosol] + sulfotaurolithocholate [extracellular] <=> HCO3- [extracellular] + S-glutathionyl-ethacrynic acid [extracellular] + sulfotaurolithocholate [cytosol]. HMR_6091, encoded by SLCO1A2 or SLCO1B3. PMID 11076394, 11076396, 14579113.
- HCO3- [cytosol] + S-glutathionyl-2-4-dinitrobenzene [cytosol] + sulfochenodeoxycholate [extracellular] <=> HCO3- [extracellular] + S-glutathionyl-2-4-dinitrobenzene [extracellular] + sulfochenodeoxycholate [cytosol]. HMR_6093, encoded by SLCO1A2 or SLCO1B3. PMID 11076394, 11076396, 14579113.
- HCO3- [cytosol] + S-glutathionyl-ethacrynic acid [cytosol] + sulfochenodeoxycholate [extracellular] <=> HCO3- [extracellular] + S-glutathionyl-ethacrynic acid [extracellular] + sulfochenodeoxycholate [cytosol]. HMR_6094, encoded by SLCO1A2 or SLCO1B3. PMID 11076394, 11076396, 14579113.
- GSH [cytosol] + HCO3- [cytosol] + thromboxane B2 [extracellular] <=> GSH [extracellular] + HCO3- [extracellular] + thromboxane B2 [cytosol]. HMR_6105, encoded by SLCO1B1. PMID 11076394, 11076396, 14579113.
- GSH [cytosol] + HCO3- [cytosol] + leukotriene E4 [extracellular] <=> GSH [extracellular] + HCO3- [extracellular] + leukotriene E4 [cytosol]. HMR_6106, encoded by SLCO1B1. PMID 11076394, 11076396, 14579113.
- bilirubin-monoglucuronoside [extracellular] + GSH [cytosol] + HCO3- [cytosol] <=> bilirubin-monoglucuronoside [cytosol] + GSH [extracellular] + HCO3- [extracellular]. HMR_6107, encoded by SLCO1B1. PMID 11076394, 11076396, 14579113.
- bilirubin-monoglucuronoside [extracellular] + glutathionyl-leukotriene C4 [cytosol] + HCO3- [cytosol] <=> bilirubin-monoglucuronoside [cytosol] + glutathionyl-leukotriene C4 [extracellular] + HCO3- [extracellular]. HMR_6160, encoded by SLCO1B1. PMID 14579113, 11076396.
- bilirubin-monoglucuronoside [extracellular] + HCO3- [cytosol] + S-glutathionyl-2-4-dinitrobenzene [cytosol] <=> bilirubin-monoglucuronoside [cytosol] + HCO3- [extracellular] + S-glutathionyl-2-4-dinitrobenzene [extracellular]. HMR_6161, encoded by SLCO1B1. PMID 14579113, 11076396.
- bilirubin-monoglucuronoside [extracellular] + HCO3- [cytosol] + S-glutathionyl-ethacrynic acid [cytosol] <=> bilirubin-monoglucuronoside [cytosol] + HCO3- [extracellular] + S-glutathionyl-ethacrynic acid [extracellular]. HMR_6162, encoded by SLCO1B1. PMID 14579113, 11076396.
- bilirubin-monoglucuronoside [cytosol] <=> bilirubin-monoglucuronoside [extracellular]. HMR_6258, encoded by SLC22A10. PMID 12883891, 12856180, 11023036, 1554704, 18021224, 4553030, 793184, 8725559, 8781017, 12739169.
- bilirubin-monoglucuronoside [extracellular] + HCO3- [cytosol] => bilirubin-monoglucuronoside [cytosol] + HCO3- [extracellular]. HMR_8632, encoded by SLCO1B3 or SLCO1B1.
- ATP [cytosol] + bilirubin-monoglucuronoside [cytosol] + H2O [cytosol] => ADP [cytosol] + bilirubin-monoglucuronoside [extracellular] + Pi [cytosol]. HMR_8633, encoded by ABCC1.
- ATP [cytosol] + bilirubin-monoglucuronoside [cytosol] + H2O [cytosol] => ADP [cytosol] + bilirubin-monoglucuronoside [extracellular] + H+ [cytosol] + Pi [cytosol]. Bilirubin Monoglucuronide Transport Mdr, encoded by ABCC1.
- bilirubin-monoglucuronoside [cytosol] <=> bilirubin-monoglucuronoside [endoplasmic reticulum]. Glucuronidated Compound Transport, no gene assigned.
- ATP [endoplasmic reticulum] + bilirubin-monoglucuronoside [endoplasmic reticulum] + H2O [endoplasmic reticulum] => ADP [endoplasmic reticulum] + bilirubin-monoglucuronoside [extracellular] + Pi [endoplasmic reticulum]. HMR 1897, encoded by ABCC2 or ABCC1. PMID 16983557, 16847695.
- glutathionyl-leukotriene C4 [cytosol] + HCO3- [cytosol] + thyroxine [extracellular] <=> glutathionyl-leukotriene C4 [extracellular] + HCO3- [extracellular] + thyroxine [cytosol]. HMR_6111, encoded by SLCO1A2 or SLCO1B3. PMID 14579113, 11076396.
- glutathionyl-leukotriene C4 [cytosol] + HCO3- [cytosol] + triiodothyronine [extracellular] <=> glutathionyl-leukotriene C4 [extracellular] + HCO3- [extracellular] + triiodothyronine [cytosol]. HMR_6114, encoded by SLCO1A2 or SLCO1B3. PMID 14579113, 11076396.
- glutathionyl-leukotriene C4 [cytosol] + HCO3- [cytosol] + reverse triiodthyronine [extracellular] <=> glutathionyl-leukotriene C4 [extracellular] + HCO3- [extracellular] + reverse triiodthyronine [cytosol]. HMR_6117, encoded by SLCO1A2 or SLCO1B3. PMID 14579113, 11076396.
- glutathionyl-leukotriene C4 [cytosol] + HCO3- [cytosol] + prostaglandin E2 [extracellular] <=> glutathionyl-leukotriene C4 [extracellular] + HCO3- [extracellular] + prostaglandin E2 [cytosol]. HMR_6120, encoded by SLCO1A2 or SLCO1B3. PMID 14579113, 11076396.
- arachidonate [extracellular] + glutathionyl-leukotriene C4 [cytosol] + HCO3- [cytosol] <=> arachidonate [cytosol] + glutathionyl-leukotriene C4 [extracellular] + HCO3- [extracellular]. HMR_6123, encoded by SLCO1B1. PMID 14579113, 11076396.
- arachidonate [cytosol] + ATP [cytosol] + H2O [cytosol] => ADP [cytosol] + arachidonate [extracellular] + Pi [cytosol]. HMR_0411, encoded by ABCA1. PMID 16858612.
- arachidonate [extracellular] => arachidonate [cytosol]. HMR_0408, encoded by SLC27A6 or FABP3 or SLC27A1 or CD36 or SLC27A3 or FABP2 or FABP7 or FABP5 or SLC27A4 or FABP6 or FABP4 or FABP9. PMID 12883891, 12856180, 11023036, 1554704, 18021224, 4553030, 793184, 8725559, 8781017, 12739169.
- arachidonate [extracellular] + HCO3- [cytosol] + S-glutathionyl-2-4-dinitrobenzene [cytosol] <=> arachidonate [cytosol] + HCO3- [extracellular] + S-glutathionyl-2-4-dinitrobenzene [extracellular]. HMR_6124, encoded by SLCO1B1. PMID 14579113, 11076396.
- arachidonate [extracellular] + HCO3- [cytosol] + S-glutathionyl-ethacrynic acid [cytosol] <=> arachidonate [cytosol] + HCO3- [extracellular] + S-glutathionyl-ethacrynic acid [extracellular]. HMR_6125, encoded by SLCO1B1. PMID 14579113, 11076396.
- arachidonate [extracellular] + GSH [cytosol] + HCO3- [cytosol] <=> arachidonate [cytosol] + GSH [extracellular] + HCO3- [extracellular]. HMR_6218, encoded by SLCO2A1. PMID 11076394, 11076396, 14579113.
- arachidonate [cytosol] <=> arachidonate [nucleus]. HMR 0984, no gene assigned.
- arachidonate [cytosol] + ATP [cytosol] + H2O [cytosol] => ADP [cytosol] + arachidonate [extracellular] + H+ [cytosol] + Pi [cytosol]. ATP-Binding Cassette (ABC) Tcdb:3.A.1.211.1 (EC 1.3.3.6), encoded by ABCA1. PMID 16858612.
- arachidonate [extracellular] + Na+ [extracellular] => arachidonate [cytosol] + Na+ [cytosol]. HMR_8943 (EC 6.2.1.-), encoded by SLC27A6 or SLC27A1 or SLC27A3 or SLC27A4.
- arachidonate [cytosol] + ATP [cytosol] + H2O [cytosol] => ADP [cytosol] + arachidonate [peroxisome] + H+ [cytosol] + Pi [cytosol]. ATP-Binding Cassette (ABC) Tcdb:3.A.1.203.3, encoded by ABCD1. PMID 18619829.
- arachidonate [extracellular] + ATP [cytosol] + CoA [cytosol] => AMP [cytosol] + arachidonyl-CoA [cytosol] + PPi [cytosol]. Arachidonate (N-C18:1) Transport by FATP, encoded by SLC27A1 or SLC27A4.
- arachidonyl-CoA [cytosol] + ATP [cytosol] + H2O [cytosol] => ADP [cytosol] + arachidonyl-CoA [peroxisome] + Pi [cytosol]. HMR_3014, encoded by IDH3G or PDZD4 or ABCD1 or SLC6A8 or PNCK or DUSP9 or SSR4 or SRPK3 or BCAP31 or PLXNB3 or L1CAM. PMID 18619829.
- arachidonyl-CoA [cytosol] + ATP [cytosol] + H2O [cytosol] => ADP [cytosol] + arachidonyl-CoA [peroxisome] + H+ [cytosol] + Pi [cytosol]. ATP-Binding Cassette (ABC) Tcdb:3.A.1.203.3, encoded by ABCD1. PMID 18619829.
- GSH [cytosol] + HCO3- [cytosol] + noradrenaline [extracellular] <=> GSH [extracellular] + HCO3- [extracellular] + noradrenaline [cytosol]. HMR_6214, encoded by SLCO1A2 or SLCO1B3. PMID 14579113.
- GSH [cytosol] + HCO3- [cytosol] + serotonin [extracellular] <=> GSH [extracellular] + HCO3- [extracellular] + serotonin [cytosol]. HMR_6215, encoded by SLCO1A2 or SLCO1B3. PMID 14579113.
- GSH [cytosol] + HCO3- [cytosol] + LTD4 [extracellular] <=> GSH [extracellular] + HCO3- [extracellular] + LTD4 [cytosol]. HMR_6219, encoded by SLCO2A1. PMID 11076394, 11076396, 14579113.
- 20-hydroxy-arachidonate [cytosol] + GSH [extracellular] + HCO3- [extracellular] <=> 20-hydroxy-arachidonate [extracellular] + GSH [cytosol] + HCO3- [cytosol]. HMR_6220, encoded by SLCO2A1. PMID 11076394, 11076396, 14579113.
- 20-hydroxy-arachidonate [cytosol] + glutathionyl-leukotriene C4 [extracellular] + HCO3- [extracellular] <=> 20-hydroxy-arachidonate [extracellular] + glutathionyl-leukotriene C4 [cytosol] + HCO3- [cytosol]. HMR_6142, encoded by SLCO1B1. PMID 14579113, 11076396.
- 20-hydroxy-arachidonate [cytosol] + HCO3- [extracellular] + S-glutathionyl-2-4-dinitrobenzene [extracellular] <=> 20-hydroxy-arachidonate [extracellular] + HCO3- [cytosol] + S-glutathionyl-2-4-dinitrobenzene [cytosol]. HMR_6143, encoded by SLCO1B1. PMID 14579113, 11076396.
- 20-hydroxy-arachidonate [cytosol] + HCO3- [extracellular] + S-glutathionyl-ethacrynic acid [extracellular] <=> 20-hydroxy-arachidonate [extracellular] + HCO3- [cytosol] + S-glutathionyl-ethacrynic acid [cytosol]. HMR_6144, encoded by SLCO1B1. PMID 14579113, 11076396.
- HCO3- [cytosol] + taurocholate [extracellular] => HCO3- [extracellular] + taurocholate [cytosol]. HMR_1878, encoded by SLCO1A2 or SLCO4A1 or SLCO1B3 or SLCO1B1.
- HCO3- [cytosol] + S-glutathionyl-2-4-dinitrobenzene [cytosol] + thyroxine [extracellular] <=> HCO3- [extracellular] + S-glutathionyl-2-4-dinitrobenzene [extracellular] + thyroxine [cytosol]. HMR_6112, encoded by SLCO1A2 or SLCO1B3. PMID 14579113, 11076396.
- HCO3- [cytosol] + S-glutathionyl-ethacrynic acid [cytosol] + thyroxine [extracellular] <=> HCO3- [extracellular] + S-glutathionyl-ethacrynic acid [extracellular] + thyroxine [cytosol]. HMR_6113, encoded by SLCO1A2 or SLCO1B3. PMID 14579113, 11076396.
- HCO3- [cytosol] + S-glutathionyl-2-4-dinitrobenzene [cytosol] + triiodothyronine [extracellular] <=> HCO3- [extracellular] + S-glutathionyl-2-4-dinitrobenzene [extracellular] + triiodothyronine [cytosol]. HMR_6115, encoded by SLCO1A2 or SLCO1B3. PMID 14579113, 11076396.
- HCO3- [cytosol] + S-glutathionyl-ethacrynic acid [cytosol] + triiodothyronine [extracellular] <=> HCO3- [extracellular] + S-glutathionyl-ethacrynic acid [extracellular] + triiodothyronine [cytosol]. HMR_6116, encoded by SLCO1A2 or SLCO1B3. PMID 14579113, 11076396.
- HCO3- [cytosol] + reverse triiodthyronine [extracellular] + S-glutathionyl-2-4-dinitrobenzene [cytosol] <=> HCO3- [extracellular] + reverse triiodthyronine [cytosol] + S-glutathionyl-2-4-dinitrobenzene [extracellular]. HMR_6118, encoded by SLCO1A2 or SLCO1B3. PMID 14579113, 11076396.
- HCO3- [cytosol] + reverse triiodthyronine [extracellular] + S-glutathionyl-ethacrynic acid [cytosol] <=> HCO3- [extracellular] + reverse triiodthyronine [cytosol] + S-glutathionyl-ethacrynic acid [extracellular]. HMR_6119, encoded by SLCO1A2 or SLCO1B3. PMID 14579113, 11076396.
- HCO3- [cytosol] + prostaglandin E2 [extracellular] + S-glutathionyl-2-4-dinitrobenzene [cytosol] <=> HCO3- [extracellular] + prostaglandin E2 [cytosol] + S-glutathionyl-2-4-dinitrobenzene [extracellular]. HMR_6121, encoded by SLCO1A2 or SLCO1B3. PMID 14579113, 11076396.
- HCO3- [cytosol] + prostaglandin E2 [extracellular] + S-glutathionyl-ethacrynic acid [cytosol] <=> HCO3- [extracellular] + prostaglandin E2 [cytosol] + S-glutathionyl-ethacrynic acid [extracellular]. HMR_6122, encoded by SLCO1A2 or SLCO1B3. PMID 14579113, 11076396.
- glutathionyl-leukotriene C4 [cytosol] + HCO3- [cytosol] + leukotriene C4 [extracellular] <=> glutathionyl-leukotriene C4 [extracellular] + HCO3- [extracellular] + leukotriene C4 [cytosol]. HMR_6126, encoded by SLCO1B1. PMID 14579113, 11076396.
- estrone 3-sulfate [extracellular] + glutathionyl-leukotriene C4 [cytosol] + HCO3- [cytosol] <=> estrone 3-sulfate [cytosol] + glutathionyl-leukotriene C4 [extracellular] + HCO3- [extracellular]. HMR_6130, encoded by SLCO1B1. PMID 14579113, 11076396.
- estrone 3-sulfate [extracellular] + HCO3- [cytosol] + S-glutathionyl-2-4-dinitrobenzene [cytosol] <=> estrone 3-sulfate [cytosol] + HCO3- [extracellular] + S-glutathionyl-2-4-dinitrobenzene [extracellular]. HMR_6131, encoded by SLCO1B1. PMID 14579113, 11076396.
- estrone 3-sulfate [extracellular] + HCO3- [cytosol] + S-glutathionyl-ethacrynic acid [cytosol] <=> estrone 3-sulfate [cytosol] + HCO3- [extracellular] + S-glutathionyl-ethacrynic acid [extracellular]. HMR_6132, encoded by SLCO1B1. PMID 14579113, 11076396.
- estrone 3-sulfate [cytosol] <=> estrone 3-sulfate [endoplasmic reticulum]. HMR 7944, no gene assigned.
- ATP [cytosol] + estrone 3-sulfate [cytosol] + H2O [cytosol] => ADP [cytosol] + estrone 3-sulfate [extracellular] + H+ [cytosol] + Pi [cytosol]. Estrone-Sulphate Transport by ABCa11, encoded by ABCC11.
- estrone 3-sulfate [extracellular] + HCO3- [cytosol] => estrone 3-sulfate [cytosol] + HCO3- [extracellular]. HMR_6129, encoded by SLCO1A2 or SLCO4A1 or SLCO1B3 or SLCO1B1 or SLCO2B1 or SLCO1C1 or SLCO3A1.
- HCO3- [cytosol] + leukotriene C4 [extracellular] + S-glutathionyl-2-4-dinitrobenzene [cytosol] <=> HCO3- [extracellular] + leukotriene C4 [cytosol] + S-glutathionyl-2-4-dinitrobenzene [extracellular]. HMR_6127, encoded by SLCO1B1. PMID 14579113, 11076396.
- HCO3- [cytosol] + leukotriene C4 [extracellular] + S-glutathionyl-ethacrynic acid [cytosol] <=> HCO3- [extracellular] + leukotriene C4 [cytosol] + S-glutathionyl-ethacrynic acid [extracellular]. HMR_6128, encoded by SLCO1B1. PMID 14579113, 11076396.
- dehydroepiandrosterone sulfate [extracellular] + glutathionyl-leukotriene C4 [cytosol] + HCO3- [cytosol] <=> dehydroepiandrosterone sulfate [cytosol] + glutathionyl-leukotriene C4 [extracellular] + HCO3- [extracellular]. HMR_6133, encoded by SLCO1B1. PMID 14579113, 11076396.
- dehydroepiandrosterone sulfate [extracellular] + HCO3- [cytosol] + S-glutathionyl-2-4-dinitrobenzene [cytosol] <=> dehydroepiandrosterone sulfate [cytosol] + HCO3- [extracellular] + S-glutathionyl-2-4-dinitrobenzene [extracellular]. HMR_6134, encoded by SLCO1B1. PMID 14579113, 11076396.
- dehydroepiandrosterone sulfate [extracellular] + HCO3- [cytosol] + S-glutathionyl-ethacrynic acid [cytosol] <=> dehydroepiandrosterone sulfate [cytosol] + HCO3- [extracellular] + S-glutathionyl-ethacrynic acid [extracellular]. HMR_6135, encoded by SLCO1B1. PMID 14579113, 11076396.

Subsystem: Transport reactions